Nitrotoluene degradation in Thermoanaerobacter pseudethanolicus (strain ATCC 33223 / 39E)
Subsystem of Path2Models BMID000000141086, a genome-scale metabolic model of Thermoanaerobacter pseudethanolicus (strain ATCC 33223 / 39E). It holds 1 reaction and 1 gene.
The model assigns no subsystems; reactions are grouped by the KEGG pathway of their KEGG reaction, so a group may be only a fragment of its pathway. Arrows are two-way because the pipeline did not curate directions.

1. R08034 (MNXR17778_i), EC 1.12.7.2, 1.12.99.6, 1.2.7.1, 1.2.7.4, 1.2.99.2, 2.1.1.245
   2,4-Diamino-6-nitrotoluene <-> 2,4-Diamino-6-hydroxylaminotoluene  (intracellular)
   Genes: Teth39_1659